Pathway: Metabolic pathways - Neisseria chenwenguii (part 1 of 6)
KEGG pathway nei01100
Organism: Neisseria chenwenguii (Prokaryotes > Bacteria > Betaproteobacteria > Neisseria)
Derived from the reference map by orthology, which does not show that the pathway is active here.
Class: Pathway map

[Fatty acid biosynthesis, elongation (module M00083, complete in this genome)]
1) Acetyl-[acyl-carrier protein] + Malonyl-[acyl-carrier protein] <=> Acetoacetyl-[acp]. Acetyl-[acyl-carrier protein] + Malonyl-[acyl-carrier protein] <=> Acetoacetyl-[acp] + CO2 + Acyl-carrier protein (R04355, EC 2.3.1.179, 2.3.1.41). Catalysed by 3-oxoacyl-[acyl-carrier-protein] synthase I: BG910_00335; 3-oxoacyl-[acyl-carrier-protein] synthase II: BG910_03490, fabF (BG910_04030).
2) Acetoacetyl-[acp] <=> (3R)-3-Hydroxybutanoyl-[acyl-carrier protein]. (3R)-3-Hydroxybutanoyl-[acyl-carrier protein] + NADP+ <=> Acetoacetyl-[acp] + NADPH + H+ (R04533, EC 1.1.1.100). Catalysed by 3-oxoacyl-[acyl-carrier protein] reductase: BG910_03485, fabG (BG910_04230).
3) (3R)-3-Hydroxybutanoyl-[acyl-carrier protein] <=> But-2-enoyl-[acyl-carrier protein]. (3R)-3-Hydroxybutanoyl-[acyl-carrier protein] <=> But-2-enoyl-[acyl-carrier protein] + H2O (R04428, EC 4.2.1.59). Catalysed by 3-hydroxyacyl-[acyl-carrier-protein] dehydratase: fabZ (BG910_05270).
4) But-2-enoyl-[acyl-carrier protein] <=> Butyryl-[acp]. Butyryl-[acp] + NAD+ <=> But-2-enoyl-[acyl-carrier protein] + NADH + H+ (R04429, EC 1.3.1.9). Catalysed by enoyl-[acyl-carrier protein] reductase I: BG910_04075; enoyl-[acyl-carrier protein] reductase II: BG910_01775. Alternatively: Butyryl-[acp] + NADP+ <=> But-2-enoyl-[acyl-carrier protein] + NADPH + H+ (R04430, EC 1.3.1.10). Catalysed by enoyl-[acyl-carrier protein] reductase I: BG910_04075.
5) Butyryl-[acp] + Malonyl-[acyl-carrier protein] <=> 3-Oxohexanoyl-[acp]. Butyryl-[acp] + Malonyl-[acyl-carrier protein] <=> 3-Oxohexanoyl-[acp] + CO2 + Acyl-carrier protein (R04952, EC 2.3.1.179, 2.3.1.41). Catalysed by 3-oxoacyl-[acyl-carrier-protein] synthase I: BG910_00335; 3-oxoacyl-[acyl-carrier-protein] synthase II: BG910_03490, fabF.
6) 3-Oxohexanoyl-[acp] <=> (3R)-3-Hydroxyhexanoyl-[acyl-carrier protein]. (3R)-3-Hydroxyhexanoyl-[acyl-carrier protein] + NADP+ <=> 3-Oxohexanoyl-[acp] + NADPH + H+ (R04953, EC 1.1.1.100). Catalysed by 3-oxoacyl-[acyl-carrier protein] reductase: BG910_03485, fabG.
7) (3R)-3-Hydroxyhexanoyl-[acyl-carrier protein] <=> trans-Hex-2-enoyl-[acp]. (3R)-3-Hydroxyhexanoyl-[acyl-carrier protein] <=> trans-Hex-2-enoyl-[acp] + H2O (R04954, EC 4.2.1.59). Catalysed by 3-hydroxyacyl-[acyl-carrier-protein] dehydratase: fabZ.
8) trans-Hex-2-enoyl-[acp] <=> Hexanoyl-[acp]. Hexanoyl-[acp] + NAD+ <=> trans-Hex-2-enoyl-[acp] + NADH + H+ (R04955, EC 1.3.1.9). Catalysed by enoyl-[acyl-carrier protein] reductase I: BG910_04075; enoyl-[acyl-carrier protein] reductase II: BG910_01775. Alternatively: Hexanoyl-[acp] + NADP+ <=> trans-Hex-2-enoyl-[acp] + NADPH + H+ (R04956, EC 1.3.1.10). Catalysed by enoyl-[acyl-carrier protein] reductase I: BG910_04075.
9) Hexanoyl-[acp] + Malonyl-[acyl-carrier protein] <=> 3-Oxooctanoyl-[acp]. Hexanoyl-[acp] + Malonyl-[acyl-carrier protein] <=> 3-Oxooctanoyl-[acp] + CO2 + Acyl-carrier protein (R04957, EC 2.3.1.179, 2.3.1.41). Catalysed by 3-oxoacyl-[acyl-carrier-protein] synthase I: BG910_00335; 3-oxoacyl-[acyl-carrier-protein] synthase II: BG910_03490, fabF.
10) 3-Oxooctanoyl-[acp] <=> (3R)-3-Hydroxyoctanoyl-[acyl-carrier protein]. (3R)-3-Hydroxyoctanoyl-[acyl-carrier protein] + NADP+ <=> 3-Oxooctanoyl-[acp] + NADPH + H+ (R04536, EC 1.1.1.100). Catalysed by 3-oxoacyl-[acyl-carrier protein] reductase: BG910_03485, fabG.
11) (3R)-3-Hydroxyoctanoyl-[acyl-carrier protein] <=> trans-Oct-2-enoyl-[acp]. (3R)-3-Hydroxyoctanoyl-[acyl-carrier protein] <=> trans-Oct-2-enoyl-[acp] + H2O (R04537, EC 4.2.1.59). Catalysed by 3-hydroxyacyl-[acyl-carrier-protein] dehydratase: fabZ.
12) trans-Oct-2-enoyl-[acp] <=> Octanoyl-[acp]. Octanoyl-[acp] + NAD+ <=> trans-Oct-2-enoyl-[acp] + NADH + H+ (R04958, EC 1.3.1.9). Catalysed by enoyl-[acyl-carrier protein] reductase I: BG910_04075; enoyl-[acyl-carrier protein] reductase II: BG910_01775. Alternatively: Octanoyl-[acp] + NADP+ <=> trans-Oct-2-enoyl-[acp] + NADPH + H+ (R04959, EC 1.3.1.10). Catalysed by enoyl-[acyl-carrier protein] reductase I: BG910_04075.
13) Octanoyl-[acp] + Malonyl-[acyl-carrier protein] <=> 3-Oxodecanoyl-[acp]. Octanoyl-[acp] + Malonyl-[acyl-carrier protein] <=> 3-Oxodecanoyl-[acp] + CO2 + Acyl-carrier protein (R04960, EC 2.3.1.179, 2.3.1.41). Catalysed by 3-oxoacyl-[acyl-carrier-protein] synthase I: BG910_00335; 3-oxoacyl-[acyl-carrier-protein] synthase II: BG910_03490, fabF.
14) 3-Oxodecanoyl-[acp] <=> (3R)-3-Hydroxydecanoyl-[acyl-carrier protein]. (3R)-3-Hydroxydecanoyl-[acyl-carrier protein] + NADP+ <=> 3-Oxodecanoyl-[acp] + NADPH (R04534, EC 1.1.1.100). Catalysed by 3-oxoacyl-[acyl-carrier protein] reductase: BG910_03485, fabG.
15) (3R)-3-Hydroxydecanoyl-[acyl-carrier protein] <=> trans-Dec-2-enoyl-[acp]. (3R)-3-Hydroxydecanoyl-[acyl-carrier protein] <=> trans-Dec-2-enoyl-[acp] + H2O (R04535, EC 4.2.1.59). Catalysed by 3-hydroxyacyl-[acyl-carrier-protein] dehydratase: fabZ.
16) trans-Dec-2-enoyl-[acp] <=> Decanoyl-[acp]. Decanoyl-[acp] + NAD+ <=> trans-Dec-2-enoyl-[acp] + NADH + H+ (R04961, EC 1.3.1.9). Catalysed by enoyl-[acyl-carrier protein] reductase I: BG910_04075; enoyl-[acyl-carrier protein] reductase II: BG910_01775. Alternatively: Decanoyl-[acp] + NADP+ <=> trans-Dec-2-enoyl-[acp] + NADPH + H+ (R04962, EC 1.3.1.10). Catalysed by enoyl-[acyl-carrier protein] reductase I: BG910_04075.
17) Decanoyl-[acp] + Malonyl-[acyl-carrier protein] <=> 3-Oxododecanoyl-[acp]. Decanoyl-[acp] + Malonyl-[acyl-carrier protein] <=> 3-Oxododecanoyl-[acp] + CO2 + Acyl-carrier protein (R04963, EC 2.3.1.179, 2.3.1.41). Catalysed by 3-oxoacyl-[acyl-carrier-protein] synthase I: BG910_00335; 3-oxoacyl-[acyl-carrier-protein] synthase II: BG910_03490, fabF.
18) 3-Oxododecanoyl-[acp] <=> (3R)-3-Hydroxydodecanoyl-[acyl-carrier protein]. (3R)-3-Hydroxydodecanoyl-[acyl-carrier protein] + NADP+ <=> 3-Oxododecanoyl-[acp] + NADPH + H+ (R04964, EC 1.1.1.100). Catalysed by 3-oxoacyl-[acyl-carrier protein] reductase: BG910_03485, fabG.
19) (3R)-3-Hydroxydodecanoyl-[acyl-carrier protein] <=> trans-Dodec-2-enoyl-[acp]. (3R)-3-Hydroxydodecanoyl-[acyl-carrier protein] <=> trans-Dodec-2-enoyl-[acp] + H2O (R04965, EC 4.2.1.59). Catalysed by 3-hydroxyacyl-[acyl-carrier-protein] dehydratase: fabZ.
20) trans-Dodec-2-enoyl-[acp] <=> Dodecanoyl-[acyl-carrier protein]. Dodecanoyl-[acyl-carrier protein] + NAD+ <=> trans-Dodec-2-enoyl-[acp] + NADH + H+ (R04724, EC 1.3.1.9). Catalysed by enoyl-[acyl-carrier protein] reductase I: BG910_04075; enoyl-[acyl-carrier protein] reductase II: BG910_01775. Alternatively: Dodecanoyl-[acyl-carrier protein] + NADP+ <=> trans-Dodec-2-enoyl-[acp] + NADPH + H+ (R04725, EC 1.3.1.10). Catalysed by enoyl-[acyl-carrier protein] reductase I: BG910_04075.
21) Dodecanoyl-[acyl-carrier protein] + Malonyl-[acyl-carrier protein] <=> 3-Oxotetradecanoyl-[acp]. Dodecanoyl-[acyl-carrier protein] + Malonyl-[acyl-carrier protein] <=> 3-Oxotetradecanoyl-[acp] + CO2 + Acyl-carrier protein (R04726, EC 2.3.1.179, 2.3.1.41). Catalysed by 3-oxoacyl-[acyl-carrier-protein] synthase I: BG910_00335; 3-oxoacyl-[acyl-carrier-protein] synthase II: BG910_03490, fabF.
22) 3-Oxotetradecanoyl-[acp] <=> (3R)-3-Hydroxytetradecanoyl-[acyl-carrier protein]. (3R)-3-Hydroxytetradecanoyl-[acyl-carrier protein] + NADP+ <=> 3-Oxotetradecanoyl-[acp] + NADPH + H+ (R04566, EC 1.1.1.100). Catalysed by 3-oxoacyl-[acyl-carrier protein] reductase: BG910_03485, fabG.
23) (3R)-3-Hydroxytetradecanoyl-[acyl-carrier protein] <=> trans-Tetradec-2-enoyl-[acp]. (3R)-3-Hydroxytetradecanoyl-[acyl-carrier protein] <=> trans-Tetradec-2-enoyl-[acp] + H2O (R04568, EC 4.2.1.59). Catalysed by 3-hydroxyacyl-[acyl-carrier-protein] dehydratase: fabZ.
24) trans-Tetradec-2-enoyl-[acp] <=> Tetradecanoyl-[acp]. Tetradecanoyl-[acp] + NAD+ <=> trans-Tetradec-2-enoyl-[acp] + NADH + H+ (R04966, EC 1.3.1.9). Catalysed by enoyl-[acyl-carrier protein] reductase I: BG910_04075; enoyl-[acyl-carrier protein] reductase II: BG910_01775. Alternatively: Tetradecanoyl-[acp] + NADP+ <=> trans-Tetradec-2-enoyl-[acp] + NADPH + H+ (R04967, EC 1.3.1.10). Catalysed by enoyl-[acyl-carrier protein] reductase I: BG910_04075.
25) Tetradecanoyl-[acp] + Malonyl-[acyl-carrier protein] <=> 3-Oxohexadecanoyl-[acp]. Tetradecanoyl-[acp] + Malonyl-[acyl-carrier protein] <=> 3-Oxohexadecanoyl-[acp] + CO2 + Acyl-carrier protein (R04968, EC 2.3.1.179, 2.3.1.41). Catalysed by 3-oxoacyl-[acyl-carrier-protein] synthase I: BG910_00335; 3-oxoacyl-[acyl-carrier-protein] synthase II: BG910_03490, fabF.
26) 3-Oxohexadecanoyl-[acp] <=> (3R)-3-Hydroxypalmitoyl-[acyl-carrier protein]. (3R)-3-Hydroxypalmitoyl-[acyl-carrier protein] + NADP+ <=> 3-Oxohexadecanoyl-[acp] + NADPH + H+ (R04543, EC 1.1.1.100). Catalysed by 3-oxoacyl-[acyl-carrier protein] reductase: BG910_03485, fabG.
27) (3R)-3-Hydroxypalmitoyl-[acyl-carrier protein] <=> trans-Hexadec-2-enoyl-[acp]. (3R)-3-Hydroxypalmitoyl-[acyl-carrier protein] <=> trans-Hexadec-2-enoyl-[acp] + H2O (R04544, EC 4.2.1.59). Catalysed by 3-hydroxyacyl-[acyl-carrier-protein] dehydratase: fabZ.
28) trans-Hexadec-2-enoyl-[acp] <=> Hexadecanoyl-[acp]. Hexadecanoyl-[acp] + NAD+ <=> trans-Hexadec-2-enoyl-[acp] + NADH + H+ (R04969, EC 1.3.1.9). Catalysed by enoyl-[acyl-carrier protein] reductase I: BG910_04075; enoyl-[acyl-carrier protein] reductase II: BG910_01775. Alternatively: Hexadecanoyl-[acp] + NADP+ <=> trans-Hexadec-2-enoyl-[acp] + NADPH + H+ (R04970, EC 1.3.1.10). Catalysed by enoyl-[acyl-carrier protein] reductase I: BG910_04075.

[Tetrahydrofolate biosynthesis, GTP => THF (module M00126, complete in this genome)]
1) GTP <=> Formamidopyrimidine nucleoside triphosphate. GTP + H2O <=> Formamidopyrimidine nucleoside triphosphate (R00428, EC 3.5.4.16). Catalysed by GTP cyclohydrolase IB: BG910_02140.
2) Formamidopyrimidine nucleoside triphosphate <=> 2,5-Diaminopyrimidine nucleoside triphosphate. Formamidopyrimidine nucleoside triphosphate + H2O <=> 2,5-Diaminopyrimidine nucleoside triphosphate + Formate (R05046, EC 3.5.4.16). Catalysed by GTP cyclohydrolase IB: BG910_02140.
3) 2,5-Diaminopyrimidine nucleoside triphosphate <=> 2,5-Diamino-6-(5'-triphosphoryl-3',4'-trihydroxy-2'-oxopentyl)-amino-4-oxopyrimidine (R05048, EC 3.5.4.16). Catalysed by GTP cyclohydrolase IB: BG910_02140.
4) 2,5-Diamino-6-(5'-triphosphoryl-3',4'-trihydroxy-2'-oxopentyl)-amino-4-oxopyrimidine <=> 7,8-Dihydroneopterin 3'-triphosphate. 7,8-Dihydroneopterin 3'-triphosphate + H2O <=> 2,5-Diamino-6-(5'-triphosphoryl-3',4'-trihydroxy-2'-oxopentyl)-amino-4-oxopyrimidine (R04639, EC 3.5.4.16). Catalysed by GTP cyclohydrolase IB: BG910_02140.
5) 7,8-Dihydroneopterin 3'-triphosphate <=> Dihydroneopterin phosphate. 7,8-Dihydroneopterin 3'-triphosphate + H2O <=> Dihydroneopterin phosphate + Diphosphate (R04638, EC 3.6.1.67). Catalysed by dihydroneopterin triphosphate diphosphatase: BG910_00460.
6) Dihydroneopterin phosphate <=> 7,8-Dihydroneopterin. Reaction R04621. No gene is listed for this step.
7) 7,8-Dihydroneopterin <=> 6-(Hydroxymethyl)-7,8-dihydropterin. 7,8-Dihydroneopterin <=> Glycolaldehyde + 6-(Hydroxymethyl)-7,8-dihydropterin (R03504, EC 4.1.2.25). Catalysed by 7,8-dihydroneopterin aldolase/epimerase/oxygenase: BG910_10865.
8) 6-(Hydroxymethyl)-7,8-dihydropterin <=> 6-Hydroxymethyl-7,8-dihydropterin diphosphate. ATP + 6-(Hydroxymethyl)-7,8-dihydropterin <=> AMP + 6-Hydroxymethyl-7,8-dihydropterin diphosphate (R03503, EC 2.7.6.3). Catalysed by 2-amino-4-hydroxy-6-hydroxymethyldihydropteridine diphosphokinase: folK (BG910_01600).
9) From the product of step 7: 6-(Hydroxymethyl)-7,8-dihydropterin <=> Dihydropteroate. 6-(Hydroxymethyl)-7,8-dihydropterin + 4-Aminobenzoate <=> Dihydropteroate + H2O (R03066, EC 2.5.1.15). Catalysed by dihydropteroate synthase: folP (BG910_09075).
10) From the product of step 8: 6-Hydroxymethyl-7,8-dihydropterin diphosphate <=> Dihydropteroate. 6-Hydroxymethyl-7,8-dihydropterin diphosphate + 4-Aminobenzoate <=> Diphosphate + Dihydropteroate (R03067, EC 2.5.1.15). Catalysed by dihydropteroate synthase: folP.
11) Dihydropteroate <=> Dihydrofolate. ATP + Dihydropteroate + L-Glutamate <=> ADP + Orthophosphate + Dihydrofolate (R02237, EC 6.3.2.12, 6.3.2.17). Catalysed by dihydrofolate synthase / folylpolyglutamate synthase: BG910_10615.
12) Dihydrofolate <=> Tetrahydrofolate. Tetrahydrofolate + NAD+ <=> Dihydrofolate + NADH + H+ (R00936, EC 1.5.1.3). Catalysed by dihydrofolate reductase: BG910_05665. Alternatively: Tetrahydrofolate + NADP+ <=> Dihydrofolate + NADPH + H+ (R00939, EC 1.5.1.3). Catalysed by dihydrofolate reductase: BG910_05665.

[Pentose phosphate pathway (Pentose phosphate cycle) (module M00004, complete in this genome)]
1) beta-D-Glucose 6-phosphate <=> D-Glucono-1,5-lactone 6-phosphate. beta-D-Glucose 6-phosphate + NADP+ <=> D-Glucono-1,5-lactone 6-phosphate + NADPH + H+ (R02736, EC 1.1.1.363, 1.1.1.49). Catalysed by glucose-6-phosphate 1-dehydrogenase: zwf (BG910_00965). Alternatively: beta-D-Glucose 6-phosphate + NAD+ <=> D-Glucono-1,5-lactone 6-phosphate + NADH + H+ (R10907, EC 1.1.1.363). Catalysed by glucose-6-phosphate 1-dehydrogenase: zwf.
2) D-Glucono-1,5-lactone 6-phosphate <=> 6-Phospho-D-gluconate. D-Glucono-1,5-lactone 6-phosphate + H2O <=> 6-Phospho-D-gluconate (R02035, EC 3.1.1.31). Catalysed by 6-phosphogluconolactonase: pgl (BG910_00960).
3) 6-Phospho-D-gluconate <=> D-Ribulose 5-phosphate. 6-Phospho-D-gluconate + NADP+ <=> D-Ribulose 5-phosphate + CO2 + NADPH + H+ (R01528, EC 1.1.1.44). Catalysed by 6-phosphogluconate dehydrogenase: BG910_05845. Alternatively: 6-Phospho-D-gluconate + NAD+ <=> D-Ribulose 5-phosphate + CO2 + NADH + H+ (R10221, EC 1.1.1.343). Catalysed by 6-phosphogluconate dehydrogenase: BG910_05845.
4) D-Ribulose 5-phosphate <=> D-Xylulose 5-phosphate (R01529, EC 5.1.3.1). Catalysed by ribulose-phosphate 3-epimerase: BG910_00875.
5) From the product of step 3: D-Ribulose 5-phosphate <=> D-Ribose 5-phosphate. D-Ribose 5-phosphate <=> D-Ribulose 5-phosphate (R01056, EC 5.3.1.6). Catalysed by ribose 5-phosphate isomerase A: BG910_00890.
6) D-Ribose 5-phosphate + D-Xylulose 5-phosphate <=> Sedoheptulose 7-phosphate + D-Glyceraldehyde 3-phosphate. Sedoheptulose 7-phosphate + D-Glyceraldehyde 3-phosphate <=> D-Ribose 5-phosphate + D-Xylulose 5-phosphate (R01641, EC 2.2.1.1). Catalysed by transketolase: tkt (BG910_08945).
7) Sedoheptulose 7-phosphate + D-Glyceraldehyde 3-phosphate <=> D-Erythrose 4-phosphate + D-Fructose 6-phosphate (R08575, EC 2.2.1.2). Catalysed by transaldolase: tal (BG910_06680).
8) D-Erythrose 4-phosphate + D-Xylulose 5-phosphate <=> D-Fructose 6-phosphate + D-Glyceraldehyde 3-phosphate. D-Fructose 6-phosphate + D-Glyceraldehyde 3-phosphate <=> D-Erythrose 4-phosphate + D-Xylulose 5-phosphate (R01067, EC 2.2.1.1). Catalysed by transketolase: tkt.
9) D-Fructose 6-phosphate <=> alpha-D-Glucose 6-phosphate. alpha-D-Glucose 6-phosphate <=> D-Fructose 6-phosphate (R13199, EC 5.3.1.9). Catalysed by glucose-6-phosphate isomerase: BG910_00945, BG910_07015.
10) alpha-D-Glucose 6-phosphate <=> beta-D-Glucose 6-phosphate (R02739, EC 5.3.1.9). Catalysed by glucose-6-phosphate isomerase: BG910_00945, BG910_07015.

[Citrate cycle (TCA cycle, Krebs cycle) (module M00009, complete in this genome)]
1) Acetyl-CoA + Oxaloacetate <=> Citrate. Citrate + CoA <=> Acetyl-CoA + H2O + Oxaloacetate (R00351, EC 2.3.3.1). Catalysed by citrate synthase: gltA (BG910_01940).
2) Citrate <=> Isocitrate. Citrate <=> cis-Aconitate + H2O (R01325, EC 4.2.1.3). Catalysed by aconitate hydratase 2 / 2-methylisocitrate dehydratase: acnB (BG910_09890). Then: Isocitrate <=> cis-Aconitate + H2O (R01900, EC 4.2.1.3). Catalysed by aconitate hydratase 2 / 2-methylisocitrate dehydratase: acnB. Alternatively: Citrate <=> Isocitrate (R01324, EC 4.2.1.3). Catalysed by aconitate hydratase 2 / 2-methylisocitrate dehydratase: acnB.
3) Isocitrate <=> 2-Oxoglutarate. Isocitrate + NADP+ <=> Oxalosuccinate + NADPH + H+ (R01899, EC 1.1.1.42). Catalysed by isocitrate dehydrogenase: BG910_02305. Then: Oxalosuccinate <=> 2-Oxoglutarate + CO2 (R00268, EC 1.1.1.42). Catalysed by isocitrate dehydrogenase: BG910_02305. Alternatively: Isocitrate + NADP+ <=> 2-Oxoglutarate + CO2 + NADPH + H+ (R00267, EC 1.1.1.42). Catalysed by isocitrate dehydrogenase: BG910_02305.
4) 2-Oxoglutarate + Enzyme N6-(lipoyl)lysine => [Dihydrolipoyllysine-residue succinyltransferase] S-succinyldihydrolipoyllysine. 2-Oxoglutarate + Thiamin diphosphate <=> 3-Carboxy-1-hydroxypropyl-ThPP + CO2 (R00621, EC 1.2.4.2). Catalysed by 2-oxoglutarate dehydrogenase E1 component: BG910_01935. Then: 3-Carboxy-1-hydroxypropyl-ThPP + Enzyme N6-(lipoyl)lysine <=> [Dihydrolipoyllysine-residue succinyltransferase] S-succinyldihydrolipoyllysine + Thiamin diphosphate (R03316, EC 1.2.4.2). Catalysed by 2-oxoglutarate dehydrogenase E1 component: BG910_01935. Alternatively: 2-Oxoglutarate + Enzyme N6-(lipoyl)lysine <=> [Dihydrolipoyllysine-residue succinyltransferase] S-succinyldihydrolipoyllysine + CO2 (R01700, EC 1.2.4.2). Catalysed by 2-oxoglutarate dehydrogenase E1 component: BG910_01935.
5) [Dihydrolipoyllysine-residue succinyltransferase] S-succinyldihydrolipoyllysine => Succinyl-CoA + Enzyme N6-(dihydrolipoyl)lysine. Succinyl-CoA + Enzyme N6-(dihydrolipoyl)lysine <=> CoA + [Dihydrolipoyllysine-residue succinyltransferase] S-succinyldihydrolipoyllysine (R02570, EC 2.3.1.61). Catalysed by 2-oxoglutarate dehydrogenase E2 component (dihydrolipoamide succinyltransferase): BG910_01930.
6) Enzyme N6-(dihydrolipoyl)lysine <=> Enzyme N6-(lipoyl)lysine. Enzyme N6-(dihydrolipoyl)lysine + NAD+ <=> Enzyme N6-(lipoyl)lysine + NADH + H+ (R07618, EC 1.8.1.4). Catalysed by dihydrolipoyl dehydrogenase: lpdA (BG910_00800), lpdA (BG910_01920), BG910_02190.
7) Succinyl-CoA <=> Succinate. ATP + Succinate + CoA <=> ADP + Orthophosphate + Succinyl-CoA (R00405, EC 6.2.1.5). Catalysed by succinyl-CoA synthetase alpha subunit: BG910_01905; succinyl-CoA synthetase beta subunit: BG910_01910.
8) Succinate <=> Fumarate. Quinone + Succinate <=> Hydroquinone + Fumarate (R02164, EC 1.3.5.1). Catalysed by succinate dehydrogenase flavoprotein subunit: sdhA (BG910_01955); succinate dehydrogenase iron-sulfur subunit: sdhB (BG910_01950); succinate dehydrogenase cytochrome b subunit: sdhC (BG910_01965); succinate dehydrogenase membrane anchor subunit: sdhD (BG910_01960).
9) Fumarate <=> (S)-Malate. (S)-Malate <=> Fumarate + H2O (R01082, EC 4.2.1.2). Catalysed by fumarate hydratase, class I: BG910_11300.
10) (S)-Malate <=> Oxaloacetate. (S)-Malate + Quinone <=> Oxaloacetate + Hydroquinone (R00361, EC 1.1.5.4). Catalysed by malate dehydrogenase (quinone): BG910_06820.

[Valine/isoleucine biosynthesis, pyruvate => valine / 2-oxobutanoate => isoleucine (module M00019, complete in this genome)]
1) Pyruvate <=> (S)-2-Acetolactate. (S)-2-Acetolactate + CO2 <=> 2 Pyruvate (R00226, EC 2.2.1.6). Catalysed by acetolactate synthase I/II/III large subunit: ilvB (BG910_09165); acetolactate synthase I/III small subunit: BG910_09170.
2) (S)-2-Acetolactate <=> 3-Hydroxy-3-methyl-2-oxobutanoic acid (R05071, EC 1.1.1.86). Catalysed by ketol-acid reductoisomerase: BG910_09180.
3) 3-Hydroxy-3-methyl-2-oxobutanoic acid => (R)-2,3-Dihydroxy-3-methylbutanoate. (R)-2,3-Dihydroxy-3-methylbutanoate + NADP+ <=> 3-Hydroxy-3-methyl-2-oxobutanoic acid + NADPH + H+ (R04440, EC 1.1.1.86). Catalysed by ketol-acid reductoisomerase: BG910_09180.
Alternative to steps 2-3: (S)-2-Acetolactate => (R)-2,3-Dihydroxy-3-methylbutanoate. (R)-2,3-Dihydroxy-3-methylbutanoate + NADP+ <=> (S)-2-Acetolactate + NADPH + H+ (R04439, EC 1.1.1.86). Catalysed by ketol-acid reductoisomerase: BG910_09180.
4) (R)-2,3-Dihydroxy-3-methylbutanoate <=> 3-Methyl-2-oxobutanoic acid. (R)-2,3-Dihydroxy-3-methylbutanoate <=> 3-Methyl-2-oxobutanoic acid + H2O (R04441, EC 4.2.1.9). Catalysed by dihydroxy-acid dehydratase: BG910_10285.
5) 3-Methyl-2-oxobutanoic acid <=> L-Valine. L-Valine + 2-Oxoglutarate <=> 3-Methyl-2-oxobutanoic acid + L-Glutamate (R01214, EC 2.6.1.42). Catalysed by branched-chain amino acid aminotransferase: BG910_08135.
6) New starting compound: 2-Oxobutanoate <=> (S)-2-Aceto-2-hydroxybutanoate. Pyruvate + 2-Oxobutanoate <=> (S)-2-Aceto-2-hydroxybutanoate + CO2 (R08648, EC 2.2.1.6). Catalysed by acetolactate synthase I/II/III large subunit: ilvB; acetolactate synthase I/III small subunit: BG910_09170.
7) (S)-2-Aceto-2-hydroxybutanoate <=> (R)-3-Hydroxy-3-methyl-2-oxopentanoate (R05069, EC 1.1.1.86). Catalysed by ketol-acid reductoisomerase: BG910_09180.
8) (R)-3-Hydroxy-3-methyl-2-oxopentanoate => (R)-2,3-Dihydroxy-3-methylpentanoate. (R)-2,3-Dihydroxy-3-methylpentanoate + NADP+ <=> (R)-3-Hydroxy-3-methyl-2-oxopentanoate + NADPH + H+ (R05068, EC 1.1.1.86). Catalysed by ketol-acid reductoisomerase: BG910_09180.
9) (R)-2,3-Dihydroxy-3-methylpentanoate <=> (S)-3-Methyl-2-oxopentanoic acid. (R)-2,3-Dihydroxy-3-methylpentanoate <=> (S)-3-Methyl-2-oxopentanoic acid + H2O (R05070, EC 4.2.1.9). Catalysed by dihydroxy-acid dehydratase: BG910_10285.
10) (S)-3-Methyl-2-oxopentanoic acid <=> L-Isoleucine. L-Isoleucine + 2-Oxoglutarate <=> (S)-3-Methyl-2-oxopentanoic acid + L-Glutamate (R02199, EC 2.6.1.42). Catalysed by branched-chain amino acid aminotransferase: BG910_08135.

[De novo purine biosynthesis, PRPP + glutamine => IMP (module M00048, complete in this genome)]
1) 5-Phospho-alpha-D-ribose 1-diphosphate + L-Glutamine <=> 5-Phosphoribosylamine. 5-Phosphoribosylamine + Diphosphate + L-Glutamate <=> L-Glutamine + 5-Phospho-alpha-D-ribose 1-diphosphate + H2O (R01072, EC 2.4.2.14). Catalysed by amidophosphoribosyltransferase: BG910_10600.
2) 5-Phosphoribosylamine <=> 5'-Phosphoribosylglycinamide. ATP + 5-Phosphoribosylamine + Glycine <=> ADP + Orthophosphate + 5'-Phosphoribosylglycinamide (R04144, EC 6.3.4.13). Catalysed by phosphoribosylamine---glycine ligase: BG910_05905.
3) 5'-Phosphoribosylglycinamide <=> 5'-Phosphoribosyl-N-formylglycinamide. 10-Formyltetrahydrofolate + 5'-Phosphoribosylglycinamide <=> Tetrahydrofolate + 5'-Phosphoribosyl-N-formylglycinamide (R04325, EC 2.1.2.2). Catalysed by phosphoribosylglycinamide formyltransferase 1: BG910_01085.
4) 5'-Phosphoribosyl-N-formylglycinamide <=> 2-(Formamido)-N1-(5'-phosphoribosyl)acetamidine. ATP + 5'-Phosphoribosyl-N-formylglycinamide + L-Glutamine + H2O <=> ADP + Orthophosphate + 2-(Formamido)-N1-(5'-phosphoribosyl)acetamidine + L-Glutamate (R04463, EC 6.3.5.3). Catalysed by phosphoribosylformylglycinamidine synthase: purL (BG910_11435).
5) 2-(Formamido)-N1-(5'-phosphoribosyl)acetamidine <=> Aminoimidazole ribotide. ATP + 2-(Formamido)-N1-(5'-phosphoribosyl)acetamidine <=> ADP + Orthophosphate + Aminoimidazole ribotide (R04208, EC 6.3.3.1). Catalysed by phosphoribosylformylglycinamidine cyclo-ligase: BG910_00090.
6) Aminoimidazole ribotide <=> 5-Carboxyamino-1-(5-phospho-D-ribosyl)imidazole. ATP + Aminoimidazole ribotide + HCO3- <=> ADP + Orthophosphate + 5-Carboxyamino-1-(5-phospho-D-ribosyl)imidazole (R07404, EC 6.3.4.18). Catalysed by 5-(carboxyamino)imidazole ribonucleotide synthase: BG910_11915.
7) 5-Carboxyamino-1-(5-phospho-D-ribosyl)imidazole <=> 1-(5-Phospho-D-ribosyl)-5-amino-4-imidazolecarboxylate (R07405, EC 5.4.99.18). Catalysed by 5-(carboxyamino)imidazole ribonucleotide mutase: purE (BG910_11130).
8) 1-(5-Phospho-D-ribosyl)-5-amino-4-imidazolecarboxylate <=> 1-(5'-Phosphoribosyl)-5-amino-4-(N-succinocarboxamide)-imidazole. ATP + 1-(5-Phospho-D-ribosyl)-5-amino-4-imidazolecarboxylate + L-Aspartate <=> ADP + Orthophosphate + 1-(5'-Phosphoribosyl)-5-amino-4-(N-succinocarboxamide)-imidazole (R04591, EC 6.3.2.6). Catalysed by phosphoribosylaminoimidazole-succinocarboxamide synthase: BG910_09630.
9) 1-(5'-Phosphoribosyl)-5-amino-4-(N-succinocarboxamide)-imidazole <=> 1-(5'-Phosphoribosyl)-5-amino-4-imidazolecarboxamide. 1-(5'-Phosphoribosyl)-5-amino-4-(N-succinocarboxamide)-imidazole <=> Fumarate + 1-(5'-Phosphoribosyl)-5-amino-4-imidazolecarboxamide (R04559, EC 4.3.2.2). Catalysed by adenylosuccinate lyase: BG910_06015.
10) 1-(5'-Phosphoribosyl)-5-amino-4-imidazolecarboxamide <=> 1-(5'-Phosphoribosyl)-5-formamido-4-imidazolecarboxamide. 10-Formyltetrahydrofolate + 1-(5'-Phosphoribosyl)-5-amino-4-imidazolecarboxamide <=> Tetrahydrofolate + 1-(5'-Phosphoribosyl)-5-formamido-4-imidazolecarboxamide (R04560, EC 2.1.2.3). Catalysed by phosphoribosylaminoimidazolecarboxamide formyltransferase / IMP cyclohydrolase: BG910_03105.
11) 1-(5'-Phosphoribosyl)-5-formamido-4-imidazolecarboxamide <=> IMP. IMP + H2O <=> 1-(5'-Phosphoribosyl)-5-formamido-4-imidazolecarboxamide (R01127, EC 3.5.4.10). Catalysed by phosphoribosylaminoimidazolecarboxamide formyltransferase / IMP cyclohydrolase: BG910_03105.

[Lysine biosynthesis, succinyl-DAP pathway, aspartate => lysine (module M00016, complete in this genome)]
1) L-Aspartate <=> 4-Phospho-L-aspartate. ATP + L-Aspartate <=> ADP + 4-Phospho-L-aspartate (R00480, EC 2.7.2.4). Catalysed by aspartate kinase: BG910_11400.
2) 4-Phospho-L-aspartate <=> L-Aspartate 4-semialdehyde. L-Aspartate 4-semialdehyde + Orthophosphate + NADP+ <=> 4-Phospho-L-aspartate + NADPH + H+ (R02291, EC 1.2.1.11). Catalysed by aspartate-semialdehyde dehydrogenase: asd (BG910_05075).
3) L-Aspartate 4-semialdehyde <=> (2S,4S)-4-Hydroxy-2,3,4,5-tetrahydrodipicolinate. L-Aspartate 4-semialdehyde + Pyruvate <=> (2S,4S)-4-Hydroxy-2,3,4,5-tetrahydrodipicolinate + H2O (R10147, EC 4.3.3.7). Catalysed by 4-hydroxy-tetrahydrodipicolinate synthase: BG910_10915.
4) (2S,4S)-4-Hydroxy-2,3,4,5-tetrahydrodipicolinate <=> 2,3,4,5-Tetrahydrodipicolinate. 2,3,4,5-Tetrahydrodipicolinate + NAD+ + H2O <=> (2S,4S)-4-Hydroxy-2,3,4,5-tetrahydrodipicolinate + NADH + H+ (R04198, EC 1.17.1.8). Catalysed by 4-hydroxy-tetrahydrodipicolinate reductase: BG910_06745. Alternatively: 2,3,4,5-Tetrahydrodipicolinate + NADP+ + H2O <=> (2S,4S)-4-Hydroxy-2,3,4,5-tetrahydrodipicolinate + NADPH + H+ (R04199, EC 1.17.1.8). Catalysed by 4-hydroxy-tetrahydrodipicolinate reductase: BG910_06745.
5) 2,3,4,5-Tetrahydrodipicolinate <=> N-Succinyl-2-L-amino-6-oxoheptanedioate. Succinyl-CoA + 2,3,4,5-Tetrahydrodipicolinate + H2O <=> CoA + N-Succinyl-2-L-amino-6-oxoheptanedioate (R04365, EC 2.3.1.117). Catalysed by 2,3,4,5-tetrahydropyridine-2,6-dicarboxylate N-succinyltransferase: dapD (BG910_06770).
6) N-Succinyl-2-L-amino-6-oxoheptanedioate <=> N-Succinyl-LL-2,6-diaminoheptanedioate. N-Succinyl-LL-2,6-diaminoheptanedioate + 2-Oxoglutarate <=> N-Succinyl-2-L-amino-6-oxoheptanedioate + L-Glutamate (R04475, EC 2.6.1.17). Catalysed by acetylornithine/N-succinyldiaminopimelate aminotransferase: BG910_00130; N-succinyldiaminopimelate aminotransferase: BG910_01440.
7) N-Succinyl-LL-2,6-diaminoheptanedioate <=> LL-2,6-Diaminoheptanedioate. N-Succinyl-LL-2,6-diaminoheptanedioate + H2O <=> Succinate + LL-2,6-Diaminoheptanedioate (R02734, EC 3.5.1.18). Catalysed by succinyl-diaminopimelate desuccinylase: dapE (BG910_01020).
8) LL-2,6-Diaminoheptanedioate <=> meso-2,6-Diaminoheptanedioate (R02735, EC 5.1.1.7). Catalysed by diaminopimelate epimerase: BG910_01990.
9) meso-2,6-Diaminoheptanedioate <=> L-Lysine. meso-2,6-Diaminoheptanedioate <=> L-Lysine + CO2 (R00451, EC 4.1.1.20). Catalysed by diaminopimelate decarboxylase: lysA (BG910_08065).

[Heme biosynthesis, plants and bacteria, glutamate => heme (module M00121, complete in this genome)]
1) L-Glutamate <=> L-Glutamyl-tRNA(Glu). tRNA(Glu) + L-Glutamate + ATP <=> L-Glutamyl-tRNA(Glu) + Diphosphate + AMP (R05578, EC 6.1.1.17). Catalysed by glutamyl-tRNA synthetase: BG910_05635.
2) L-Glutamyl-tRNA(Glu) <=> (S)-4-Amino-5-oxopentanoate. L-Glutamyl-tRNA(Glu) + NADPH + H+ <=> (S)-4-Amino-5-oxopentanoate + tRNA(Glu) + NADP+ (R04109, EC 1.2.1.70). Catalysed by glutamyl-tRNA reductase: BG910_03930.
3) (S)-4-Amino-5-oxopentanoate <=> 5-Aminolevulinate. 5-Aminolevulinate <=> (S)-4-Amino-5-oxopentanoate (R02272, EC 5.4.3.8). Catalysed by glutamate-1-semialdehyde 2,1-aminomutase: hemL (BG910_02910).
4) 5-Aminolevulinate <=> Porphobilinogen. 2 5-Aminolevulinate <=> Porphobilinogen + 2 H2O (R00036, EC 4.2.1.24). Catalysed by porphobilinogen synthase: BG910_02125.
5) Porphobilinogen <=> Hydroxymethylbilane. 4 Porphobilinogen + H2O <=> Hydroxymethylbilane + 4 Ammonia (R00084, EC 2.5.1.61). Catalysed by hydroxymethylbilane synthase: BG910_10355.
6) Hydroxymethylbilane <=> Uroporphyrinogen III. Hydroxymethylbilane <=> Uroporphyrinogen III + H2O (R03165, EC 4.2.1.75). Catalysed by uroporphyrinogen III methyltransferase / synthase: BG910_00745.
